Glycine and Serine Metabolism in an organism or community that the file does not name
Subsystem of Test_Vnatri (27410/group-assignment-2021-Group-69420-lycopene-production-in-S.cerevisiae), a genome-scale metabolic model of an organism or community that the file does not name. It holds 13 reactions and 24 genes.
The model file names no subsystems; reactions are grouped by the subsystem or pathway that their identifiers have in BiGG, VMH, KEGG or MetaCyc, so a group may be only a fragment of its pathway.

1. Alanine glyoxylate aminotransferase  irreversible, EC 2.6.1.44
   L-Alanine + Glyoxylate ⇌ Glycine + Pyruvate  (cytosol)
   Genes: WP_020334368.1

2. Glycine hydroxymethyltransferase, reversible, EC 2.1.2.1
   L-Serine + 5,6,7,8-Tetrahydrofolate ⇌ Glycine + H2O + 5,10-Methylenetetrahydrofolate  (cytosol)
   Genes: WP_014234563.1 or WP_020333718.1 or WP_020334946.1

3. Glycine C-acetyltransferase, EC 2.3.1.37
   Acetyl-CoA + Glycine ⇌ L-2-Amino-3-oxobutanoate + Coenzyme A  (cytosol)
   Genes: WP_020333441.1

4. D-serine dehydrogenase
   Nicotinamide adenine dinucleotide phosphate + D-Serine ⇌ 2-Aminomalonate semialdehyde + H+ + Nicotinamide adenine dinucleotide phosphate - reduced  (cytosol)
   Genes: WP_020335010.1

5. L-serine dehydrogenase, EC 1.1.1.276
   Nicotinamide adenine dinucleotide phosphate + L-Serine ⇌ 2-Aminomalonate semialdehyde + H+ + Nicotinamide adenine dinucleotide phosphate - reduced  (cytosol)
   Genes: WP_020334192.1 or WP_020335010.1

6. Glycerate kinase, EC 2.7.1.31
   ATP + (R)-Glycerate → D-Glycerate 2-phosphate + ADP + H+  (cytosol)
   Genes: WP_020333929.1

7. Phosphoglycerate dehydrogenase, EC 1.1.1.95
   3-Phospho-D-glycerate + Nicotinamide adenine dinucleotide → 3-Phosphohydroxypyruvate + H+ + Nicotinamide adenine dinucleotide - reduced  (cytosol)
   Genes: WP_014233013.1

8. Phosphoserine transaminase, EC 2.6.1.52
   3-Phosphohydroxypyruvate + L-Glutamate → 2-Oxoglutarate + O-Phospho-L-serine  (cytosol)
   Genes: WP_031779177.1

9. Phosphoserine phosphatase (L-serine), EC 3.1.3.3
   H2O + O-Phospho-L-serine → Phosphate + L-Serine  (cytosol)
   Genes: WP_014232862.1

10. L-serine deaminase, EC 4.3.1.19
   L-Serine → Ammonium + Pyruvate  (cytosol)
   Genes: WP_014232352.1 or WP_014233589.1 or WP_020333497.1 or WP_020333560.1 or WP_020335220.1

11. Sarcosine oxidase, EC 1.5.3.1
   H2O + O2 + Sarcosine → Formaldehyde + Glycine + Hydrogen peroxide  (cytosol)
   Genes: WP_020334812.1 or WP_020335344.1 or (WP_014234561.1 and WP_014234562.1 and WP_020335222.1 and WP_020335223.1)

12. D-serine deaminase, EC 4.3.1.18
   D-Serine → Ammonium + Pyruvate  (cytosol)
   Genes: WP_020333012.1

13. L-threonine dehydrogenase, EC 1.1.1.103
   Nicotinamide adenine dinucleotide + L-Threonine → L-2-Amino-3-oxobutanoate + H+ + Nicotinamide adenine dinucleotide - reduced  (cytosol)
   Genes: WP_014234946.1